Carbon metabolism in an organism or community that the file does not name
Subsystem of Genome-scale metabolic model of Lipomyces starkeyi (LabFisUFV/lista-GEM), a genome-scale metabolic model of an organism or community that the file does not name. It holds 92 reactions and 88 genes.

- acetate + ATP + CoA -> acetyl-CoA + AMP + diphosphate in the mitochondrion. acetyl-CoA synthetase (EC 6.2.1.1), encoded by ODQ74542.1. Included by getModelFromHomology
- 2 acetyl-CoA -> acetoacetyl-CoA + CoA in the mitochondrion. acetyl-CoA C-acetyltransferase (EC 2.3.1.9), encoded by ODQ70042.1 or ODQ73140.1 or ODQ74452.1 or ODQ76795.1. Included by getModelFromHomology
- acetyl-CoA + H2O + oxaloacetate -> citrate + CoA + H+ in the mitochondrion. citrate synthase (EC 2.3.3.1), encoded by ODQ74140.1 or ODQ76391.1. Included by getModelFromHomology
- citrate <-> cis-aconitate + H2O in the mitochondrion. citrate to cis-aconitate(3-) (EC 4.2.1.3), encoded by ODQ71902.1 or ODQ72528.1 or ODQ71902.1 or ODQ72528.1. Included by getModelFromHomology
- cis-aconitate + H2O <-> isocitrate in the mitochondrion. cis-aconitate(3-) to isocitrate (EC 4.2.1.3), encoded by ODQ71902.1 or ODQ72528.1 or ODQ71902.1 or ODQ72528.1. Included by getModelFromHomology
- isocitrate + NAD -> 2-oxoglutarate + CO2 + NADH in the mitochondrion. isocitrate dehydrogenase (NAD+) (EC 1.1.1.41), encoded by ODQ68909.1 or ODQ71761.1 or ODQ73490.1 or ODQ68909.1 or ODQ71761.1 or ODQ73490.1. Included by getModelFromHomology
- 2-oxoglutarate + L-alanine <-> L-glutamate + pyruvate in the mitochondrion. L-alanine transaminase (EC 2.6.1.2), encoded by ODQ72596.1. Included by getModelFromHomology
- L-glutamate + oxaloacetate -> 2-oxoglutarate + L-aspartate in the mitochondrion. aspartate transaminase (EC 2.6.1.1), encoded by ODQ71164.1 or ODQ72051.1. Included by getModelFromHomology
- 2-oxoglutarate + erythro-4-hydroxy-L-glutamic acid -> 4-hydroxy-2-oxoglutarate + L-glutamate in the mitochondrion. L-erythro-4-hydroxyglutamate:2-oxoglutarate aminotransferase (EC 2.6.1.1), encoded by ODQ71164.1 or ODQ72051.1. Included by getModelFromHomology
- 2-oxoglutarate + H+ + lipoamide -> CO2 + S(8)-succinyldihydrolipoamide in the mitochondrion. oxoglutarate dehydrogenase (lipoamide) (EC 1.2.4.2, 1.8.1.4, 2.3.1.61), encoded by ODQ72966.1 and ODQ76554.1 and ODQ74141.1. Included by getModelFromHomology
- CoA + S(8)-succinyldihydrolipoamide -> dihydrolipoamide + succinyl-CoA in the mitochondrion. oxoglutarate dehydrogenase (dihydrolipoamide S-succinyltransferase) (EC 1.2.4.2, 1.8.1.4, 2.3.1.61), encoded by ODQ72966.1 and ODQ76554.1 and ODQ74141.1. Included by getModelFromHomology
- dihydrolipoamide + NAD -> H+ + lipoamide + NADH in the mitochondrion. glycine-cleavage complex (lipoamide) (EC 1.2.4.2, 1.4.4.2, 1.8.1.4, 2.1.2.10, 2.3.1.61), encoded by (ODQ72966.1 and ODQ76554.1 and ODQ74141.1) or (ODQ72966.1 and ODQ76554.1 and ODQ74141.1) or ODQ74141.1. Included by getModelFromHomology
- ADP + phosphate + succinyl-CoA -> ATP + CoA + succinate in the mitochondrion. succinate-CoA ligase (ADP-forming) (EC 6.2.1.5), encoded by ODQ76583.1 and ODQ74215.1. Included by getModelFromHomology
- CoA + NAD + pyruvate -> acetyl-CoA + CO2 + NADH in the mitochondrion. pyruvate dehydrogenase (EC 1.2.4.1, 1.8.1.4, 2.3.1.12), encoded by ODQ70549.1 and ODQ74985.1 and ODQ76554.1 and ODQ71639.1 and ODQ75009.1. Included by getModelFromHomology
- isocitrate + NADP(+) -> 2-oxoglutarate + CO2 + NADPH in the mitochondrion. isocitrate dehydrogenase (EC 1.1.1.42), encoded by ODQ71238.1. Included by getModelFromHomology
- acetate + ATP + CoA -> acetyl-CoA + AMP + diphosphate in the nucleus. acetyl-CoA synthetase nuclear (EC 6.2.1.1), encoded by ODQ74542.1. Included by getModelFromHomology
- 2-methylbutanal + H+ + NADH -> 2-methylbutanol + NAD in the cytoplasm. aldehyde dehydrogenase (2-methylbutanol, NAD) (EC 1.1.1.-, 1.1.1.1, 1.1.1.284), encoded by ODQ68773.1 or ODQ69736.1 or ODQ69736.1 or ODQ73546.1. Included by getModelFromHomology
- H+ + NADH + phenylacetaldehyde -> 2-phenylethanol + NAD in the cytoplasm. aldehyde dehydrogenase (2-phenylethanol, NAD) (EC 1.1.1.-, 1.1.1.1, 1.1.1.284), encoded by ODQ68773.1 or ODQ69736.1 or ODQ69736.1 or ODQ73546.1. Included by getModelFromHomology
- 3-methylbutanal + H+ + NADH -> isoamylol + NAD in the cytoplasm. aldehyde dehydrogenase (isoamyl alcohol, NAD) (EC 1.1.1.-, 1.1.1.1, 1.1.1.284), encoded by ODQ68773.1 or ODQ69736.1 or ODQ69736.1 or ODQ73546.1. Included by getModelFromHomology
- H+ + isobutyraldehyde + NADH -> isobutanol + NAD in the cytoplasm. aldehyde dehydrogenase (isobutyl alcohol, NAD) (EC 1.1.1.-, 1.1.1.1, 1.1.1.284), encoded by ODQ68773.1 or ODQ69736.1 or ODQ69736.1 or ODQ73546.1. Included by getModelFromHomology
- H+ + indol-3-ylacetaldehyde + NADH -> NAD + tryptophol in the cytoplasm. aldehyde dehydrogenase (tryptophol, NAD) (EC 1.1.1.-, 1.1.1.1, 1.1.1.284), encoded by ODQ68773.1 or ODQ69736.1 or ODQ69736.1 or ODQ73546.1. Included by getModelFromHomology
- 2 hydrogen peroxide -> 2 H2O + oxygen in the cytoplasm. catalase (EC 1.11.1.6), encoded by ODQ71374.1 or ODQ72377.1 or ODQ73170.1. Included by getModelFromHomology
- 2 hydrogen peroxide -> 2 H2O + oxygen in the peroxisome. catalase (EC 1.11.1.6), encoded by ODQ71374.1 or ODQ72377.1 or ODQ73170.1 or ODQ73170.1. Included by getModelFromHomology
- citrate <-> cis-aconitate + H2O in the cytoplasm. citrate to cis-aconitate(3-), cytoplasmic (EC 4.2.1.3), encoded by ODQ71902.1 or ODQ72528.1 or ODQ71902.1 or ODQ72528.1. Included by getModelFromHomology
- cis-aconitate + H2O <-> isocitrate in the cytoplasm. cis-aconitate(3-) to isocitrate (EC 4.2.1.3), encoded by ODQ71902.1 or ODQ72528.1 or ODQ71902.1 or ODQ72528.1. Included by getModelFromHomology
- isocitrate + NADP(+) -> 2-oxoglutarate + CO2 + NADPH in the cytoplasm. isocitrate dehydrogenase (NADP) (EC 1.1.1.42), encoded by ODQ71238.1. Included by getModelFromHomology
- 2-oxoglutarate + L-aspartate <-> L-glutamate + oxaloacetate in the cytoplasm. aspartate transaminase (EC 2.6.1.1), encoded by ODQ71164.1 or ODQ72051.1. Included by getModelFromHomology
- 3-phospho-hydroxypyruvate + L-glutamate -> 2-oxoglutarate + 3-phospho-serine in the cytoplasm. phosphoserine transaminase (EC 2.6.1.52), encoded by ODQ72647.1. Included by getModelFromHomology
- 2-oxoglutarate + erythro-4-hydroxy-L-glutamic acid -> 4-hydroxy-2-oxoglutarate + L-glutamate in the cytoplasm. L-erythro-4-hydroxyglutamate:2-oxoglutarate aminotransferase (EC 2.6.1.1), encoded by ODQ71164.1 or ODQ72051.1. Included by getModelFromHomology
- 3-phospho-serine + H2O -> L-serine + phosphate in the cytoplasm. phosphoserine phosphatase (L-serine) (EC 3.1.3.3), encoded by ODQ70510.1 or ODQ72644.1. Included by getModelFromHomology
- L-serine + THF <-> 5,10-methylenetetrahydrofolate + H2O + L-glycine in the cytoplasm. glycine hydroxymethyltransferase (EC 2.1.2.1), encoded by ODQ74139.1. Included by getModelFromHomology
- 5,10-methylenetetrahydrofolate + 2 H+ + NADPH -> 5-methyltetrahydrofolate + NADP(+) in the cytoplasm. 5,10-methylenetetrahydrofolate reductase (NADPH) (EC 1.5.1.20), encoded by ODQ76672.1 or ODQ76750.1 or ODQ76672.1 or ODQ76750.1. Included by getModelFromHomology
- D-glucose 6-phosphate + NADP(+) -> 6-O-phosphono-D-glucono-1,5-lactone + H+ + NADPH in the cytoplasm. glucose 6-phosphate dehydrogenase (EC 1.1.1.49), encoded by ODQ70167.1. Included by getModelFromHomology
- 6-O-phosphono-D-glucono-1,5-lactone + H2O -> 6-phospho-D-gluconate + H+ in the cytoplasm. 6-phosphogluconolactonase (EC 3.1.1.31), encoded by ODQ70392.1. Included by getModelFromHomology
- 6-phospho-D-gluconate + NADP(+) -> CO2 + D-ribulose 5-phosphate + NADPH in the cytoplasm. phosphogluconate dehydrogenase (EC 1.1.1.44), encoded by ODQ75057.1. Included by getModelFromHomology
- D-ribulose 5-phosphate <-> ribose-5-phosphate in the cytoplasm. ribose-5-phosphate isomerase (EC 5.3.1.6), encoded by ODQ74236.1. Included by getModelFromHomology
- ATP + ribose-5-phosphate -> AMP + H+ + PRPP in the cytoplasm. phosphoribosylpyrophosphate synthetase (EC 2.7.6.1), encoded by ODQ70135.1 or ODQ71930.1 or ODQ76129.1 or ODQ71930.1 or ODQ76129.1. Included by getModelFromHomology
- D-xylulose 5-phosphate + ribose-5-phosphate <-> glyceraldehyde 3-phosphate + sedoheptulose 7-phosphate in the cytoplasm. transketolase 1 (EC 2.2.1.1), encoded by ODQ68735.1 or ODQ71803.1 or ODQ73908.1 or ODQ68735.1 or ODQ71803.1 or ODQ73908.1. Included by getModelFromHomology
- D-fructose 1,6-bisphosphate <-> dihydroxyacetone phosphate + glyceraldehyde 3-phosphate in the cytoplasm. fructose-bisphosphate aldolase (EC 4.1.2.13), encoded by ODQ72705.1. Included by getModelFromHomology
- D-fructose 1-phosphate <-> D-glyceraldehyde + dihydroxyacetone phosphate in the cytoplasm. D-fructose 1-phosphate D-glyceraldehyde-3-phosphate-lyase (EC 4.1.2.13), encoded by ODQ72705.1. Included by getModelFromHomology
- sedoheptulose 1,7-bisphosphate <-> D-erythrose 4-phosphate + dihydroxyacetone phosphate in the cytoplasm. sedoheptulose 1,7-bisphosphate D-glyceraldehyde-3-phosphate-lyase (EC 4.1.2.13), encoded by ODQ72705.1. Included by getModelFromHomology
- glyceraldehyde 3-phosphate + sedoheptulose 7-phosphate <-> D-erythrose 4-phosphate + D-fructose 6-phosphate in the cytoplasm. transaldolase (EC 2.2.1.2), encoded by ODQ75171.1. Included by getModelFromHomology
- D-erythrose 4-phosphate + D-xylulose 5-phosphate <-> D-fructose 6-phosphate + glyceraldehyde 3-phosphate in the cytoplasm. transketolase 2 (EC 2.2.1.1), encoded by ODQ68735.1 or ODQ71803.1 or ODQ73908.1 or ODQ68735.1 or ODQ71803.1 or ODQ73908.1. Included by getModelFromHomology
- D-glucose 6-phosphate <-> D-fructose 6-phosphate in the cytoplasm. glucose-6-phosphate isomerase (EC 5.3.1.9), encoded by ODQ75626.1. Included by getModelFromHomology
- ATP + D-fructose 6-phosphate -> ADP + D-fructose 1,6-bisphosphate + H+ in the cytoplasm. phosphofructokinase (EC 2.7.1.11), encoded by ODQ68926.1. Included by getModelFromHomology
- D-fructose 1,6-bisphosphate + H2O -> D-fructose 6-phosphate + phosphate in the cytoplasm. fructose-bisphosphatase (EC 3.1.3.11), encoded by ODQ71522.1. Included by getModelFromHomology
- glyceraldehyde 3-phosphate + NAD + phosphate <-> 1,3-bisphospho-D-glycerate + H+ + NADH in the cytoplasm. glyceraldehyde-3-phosphate dehydrogenase (EC 1.2.1.12), encoded by ODQ75822.1 or ODQ75822.1. Included by getModelFromHomology
- 1,3-bisphospho-D-glycerate + ADP <-> 3-phosphonato-D-glycerate(3-) + ATP in the cytoplasm. phosphoglycerate kinase (EC 2.7.2.3), encoded by ODQ69690.1. Included by getModelFromHomology
- 3-phosphonato-D-glycerate(3-) + NAD -> 3-phospho-hydroxypyruvate + H+ + NADH in the cytoplasm. phosphoglycerate dehydrogenase (EC 1.1.1.399, 1.1.1.95), encoded by ODQ74214.1 or ODQ70964.1 or ODQ76077.1. Included by getModelFromHomology
- dihydroxyacetone phosphate <-> glyceraldehyde 3-phosphate in the cytoplasm. triose-phosphate isomerase (EC 5.3.1.1), encoded by ODQ69158.1 or ODQ69323.1. Included by getModelFromHomology
- ATP + sedoheptulose 7-phosphate -> ADP + H+ + sedoheptulose 1,7-bisphosphate in the cytoplasm. phosphofructokinase (s7p) (EC 2.7.1.11), encoded by ODQ68926.1. Included by getModelFromHomology
- sedoheptulose 1,7-bisphosphate -> phosphate + sedoheptulose 7-phosphate in the cytoplasm. sedoheptulose bisphosphatase (EC 3.1.3.37), encoded by ODQ74911.1. Included by getModelFromHomology
- D-ribulose 5-phosphate <-> D-xylulose 5-phosphate in the cytoplasm. ribulose 5-phosphate 3-epimerase (EC 5.1.3.1), encoded by ODQ69509.1. Included by getModelFromHomology
- L-serine -> ammonium + pyruvate in the cytoplasm. L-serine deaminase (EC 4.3.1.17, 4.3.1.19), encoded by ODQ69765.1 or ODQ72615.1. Included by getModelFromHomology
- ATP + bicarbonate + pyruvate -> ADP + H+ + oxaloacetate + phosphate in the cytoplasm. pyruvate carboxylase (EC 6.4.1.1), encoded by ODQ71719.1 or ODQ71781.1 or ODQ73523.1 or ODQ71719.1 or ODQ71781.1 or ODQ73523.1 or ODQ71719.1 or ODQ71781.1 or ODQ73523.1. Included by getModelFromHomology
- (S)-malate + NAD <-> H+ + NADH + oxaloacetate in the cytoplasm. malate dehydrogenase, cytoplasmic (EC 1.1.1.37), encoded by ODQ71211.1 or ODQ72602.1. Included by getModelFromHomology
- ATP + oxaloacetate -> ADP + CO2 + phosphoenolpyruvate in the cytoplasm. phosphoenolpyruvate carboxykinase (EC 4.1.1.49), encoded by ODQ75488.1. Included by getModelFromHomology
- 2-phospho-D-glyceric acid <-> H2O + phosphoenolpyruvate in the cytoplasm. enolase (EC 4.2.1.11), encoded by ODQ74427.1. Included by getModelFromHomology
- ADP + H+ + phosphoenolpyruvate -> ATP + pyruvate in the cytoplasm. pyruvate kinase (EC 2.7.1.40), encoded by ODQ76269.1. Included by getModelFromHomology
- isocitrate -> glyoxylate + succinate in the cytoplasm. isocitrate lyase (EC 4.1.3.1, 4.1.3.30), encoded by ODQ70139.1 or ODQ71547.1 or ODQ70139.1 or ODQ71547.1. Included by getModelFromHomology
- glyoxylate + L-alanine -> L-glycine + pyruvate in the cytoplasm. alanine glyoxylate aminotransferase (EC 2.6.1.44), encoded by ODQ70843.1. Included by getModelFromHomology
- acetyl-CoA + glyoxylate + H2O -> (S)-malate + CoA + H+ in the cytoplasm. malate synthase (EC 2.3.3.9), encoded by ODQ71705.1. Included by getModelFromHomology
- fumarate + H2O <-> (S)-malate in the cytoplasm. fumarase, cytoplasmic (EC 4.2.1.2), encoded by ODQ76133.1. Included by getModelFromHomology
- hydrogen sulfide + O-acetyl-L-serine -> acetate + H+ + L-cysteine in the cytoplasm. cysteine synthase (EC 2.5.1.47, 2.5.1.49), encoded by ODQ74956.1. Included by getModelFromHomology
- acetate + ATP + CoA -> acetyl-CoA + AMP + diphosphate in the cytoplasm. acetyl-CoA synthetase (EC 6.2.1.1), encoded by ODQ74542.1. Included by getModelFromHomology
- 2 acetyl-CoA -> acetoacetyl-CoA + CoA in the cytoplasm. acetyl-CoA C-acetyltransferase (EC 2.3.1.9), encoded by ODQ70042.1 or ODQ73140.1 or ODQ74452.1 or ODQ76795.1. Included by getModelFromHomology
- ATP + glycerone -> ADP + dihydroxyacetone phosphate + H+ in the cytoplasm. dihydroxyacetone kinase (EC 2.7.1.28, 2.7.1.29), encoded by ODQ68869.1 or ODQ69161.1 or ODQ69366.1 or ODQ69611.1 or ODQ74081.1. Included by getModelFromHomology
- fumarate + H2O <-> (S)-malate in the mitochondrion. fumarase (EC 4.2.1.2), encoded by ODQ76133.1. Included by getModelFromHomology
- (S)-malate + NAD <-> H+ + NADH + oxaloacetate in the mitochondrion. malate dehydrogenase (EC 1.1.1.37), encoded by ODQ71211.1 or ODQ72602.1. Included by getModelFromHomology
- H2O + oxaloacetate + propionyl-CoA -> 2-methylcitrate + CoA + H+ in the mitochondrion. 2-methylcitrate synthase (EC 2.3.3.1), encoded by ODQ74140.1 or ODQ76391.1. Included by getModelFromHomology
- (S)-malate + NAD -> CO2 + NADH + pyruvate in the mitochondrion. malic enzyme (NAD) (EC 1.1.1.38), encoded by ODQ72042.1. Included by getModelFromHomology
- (S)-malate + NADP(+) -> CO2 + NADPH + pyruvate in the mitochondrion. malic enzyme (NADP) (EC 1.1.1.38), encoded by ODQ72042.1. Included by getModelFromHomology
- L-serine + THF <-> 5,10-methylenetetrahydrofolate + H2O + L-glycine in the mitochondrion. glycine hydroxymethyltransferase (EC 2.1.2.1), encoded by ODQ74139.1. Included by getModelFromHomology
- ATP + D-fructose -> ADP + D-fructose 6-phosphate + H+ in the cytoplasm. hexokinase (D-fructose:ATP) (EC 2.7.1.1), encoded by ODQ72957.1 or ODQ76220.1 or ODQ72957.1 or ODQ76220.1. Included by getModelFromHomology
- ATP + D-glucose -> ADP + D-glucose 6-phosphate + H+ in the cytoplasm. hexokinase (D-glucose:ATP) (EC 2.7.1.1, 2.7.1.2), encoded by ODQ72957.1 or ODQ76220.1 or ODQ72957.1 or ODQ76220.1. Included by getModelFromHomology
- ATP + D-mannose -> ADP + D-mannose 6-phosphate + H+ in the cytoplasm. hexokinase (D-mannose:ATP) (EC 2.7.1.1), encoded by ODQ72957.1 or ODQ76220.1 or ODQ72957.1 or ODQ76220.1. Included by getModelFromHomology
- isocitrate + NADP(+) -> 2-oxoglutarate + CO2 + NADPH in the peroxisome. isocitrate dehydrogenase (NADP+), peroxisomal (EC 1.1.1.42), encoded by ODQ71238.1. Included by getModelFromHomology
- 2-oxoglutarate + L-aspartate <-> L-glutamate + oxaloacetate in the peroxisome. aspartate transaminase (EC 2.6.1.1), encoded by ODQ71164.1 or ODQ72051.1. Included by getModelFromHomology
- 3-(4-hydroxyphenyl)pyruvate + L-glutamate -> 2-oxoglutarate + L-tyrosine in the peroxisome. tyrosine transaminase (EC 2.6.1.1), encoded by ODQ71164.1 or ODQ72051.1. Included by getModelFromHomology
- 2-oxoglutarate + erythro-4-hydroxy-L-glutamic acid -> 4-hydroxy-2-oxoglutarate + L-glutamate in the peroxisome. L-erythro-4-hydroxyglutamate:2-oxoglutarate aminotransferase (EC 2.6.1.1), encoded by ODQ71164.1 or ODQ72051.1. Included by getModelFromHomology
- acetyl-CoA + H2O + oxaloacetate -> citrate + CoA + H+ in the peroxisome. citrate synthase, peroxisomal (EC 2.3.3.16), encoded by ODQ75459.1. Included by getModelFromHomology
- (S)-malate + NAD <-> H+ + NADH + oxaloacetate in the peroxisome. malate dehydrogenase, peroxisomal (EC 1.1.1.37), encoded by ODQ71211.1 or ODQ72602.1. Included by getModelFromHomology
- ATP + CoA + itaconate <-> ADP + itaconyl-CoA + phosphate in the mitochondrion. itaconate-CoA ligase (ADP-forming) (EC 6.2.1.5), encoded by ODQ76583.1 and ODQ74215.1. Included by getModelFromHomology
- L-threonine -> 2-oxobutanoate + ammonium in the cytoplasm. L-threonine deaminase (EC 4.3.1.17, 4.3.1.19), encoded by ODQ69765.1 or ODQ72615.1. Included by getModelFromHomology
- L-threonine -> 2-oxobutanoate + ammonium in the mitochondrion. L-threonine deaminase (EC 4.3.1.19), encoded by ODQ69765.1. Included by getModelFromHomology
- acetyl-CoA + glyoxylate + H2O -> (S)-malate + CoA + H+ in the peroxisome. malate synthase (EC 2.3.3.9), encoded by ODQ71705.1. Included by getModelFromHomology
- (2S,3R)-3-hydroxybutane-1,2,3-tricarboxylic acid -> pyruvate + succinate in the mitochondrion. methylisocitrate lyase (EC 4.1.3.30), encoded by ODQ70139.1 or ODQ71547.1 or ODQ70139.1 or ODQ71547.1. Included by getModelFromHomology
- methanethiol + O-acetyl-L-homoserine -> acetate + H+ + L-methionine in the cytoplasm. O-acetylhomoserine (thiol)-lyase (EC 2.5.1.47, 2.5.1.49), encoded by ODQ74956.1. Included by getModelFromHomology
- hydrogen sulfide + O-acetyl-L-homoserine -> acetate + H+ + L-homocysteine in the cytoplasm. O-acetylhomoserine (thiol)-lyase (EC 2.5.1.47, 2.5.1.49), encoded by ODQ74956.1. Included by getModelFromHomology
- formaldehyde + glutathione + NAD -> H+ + NADH + S-formylglutathione in the cytoplasm. formaldehyde dehydrogenase (EC 1.1.1.-, 1.1.1.1, 1.1.1.284), encoded by ODQ73546.1. Included by getModelFromHomology
- H2O + S-formylglutathione <-> formate + glutathione + H+ in the cytoplasm. S-formylglutathione hydralase (EC 3.1.2.12), encoded by ODQ69513.1. Included by getModelFromHomology
- formate + NAD -> CO2 + NADH in the cytoplasm. formate dehydrogenase (EC 1.2.1.2), encoded by ODQ72628.1. Included by getModelFromHomology

Genes: ODQ74140.1, ODQ76391.1, ODQ76672.1, ODQ76750.1, ODQ70392.1, ODQ70042.1, ODQ73140.1, ODQ74452.1, ODQ76795.1, ODQ74542.1, ODQ70843.1, ODQ68773.1, ODQ69736.1, ODQ73546.1, ODQ71164.1, ODQ72051.1, ODQ71374.1, ODQ72377.1, ODQ73170.1, ODQ71902.1, ODQ72528.1, ODQ75459.1, ODQ74956.1, ODQ72705.1, ODQ68869.1, ODQ69161.1, ODQ69366.1, ODQ69611.1, ODQ74081.1, ODQ74427.1, ODQ72628.1, ODQ71522.1, ODQ76133.1, ODQ70167.1, ODQ75626.1, ODQ75822.1, ODQ74139.1, ODQ72966.1, ODQ76554.1, ODQ74141.1, ODQ72957.1, ODQ76220.1, ODQ68909.1, ODQ71761.1, ODQ73490.1, ODQ71238.1, ODQ70139.1, ODQ71547.1, ODQ76583.1, ODQ74215.1, ODQ72596.1, ODQ69765.1, ODQ72615.1, ODQ71211.1, ODQ72602.1, ODQ71705.1, ODQ72042.1, ODQ75488.1, ODQ68926.1, ODQ75057.1, ODQ74214.1, ODQ70964.1, ODQ76077.1, ODQ69690.1, ODQ70135.1, ODQ71930.1, ODQ76129.1, ODQ70510.1, ODQ72644.1, ODQ72647.1, ODQ71719.1, ODQ71781.1, ODQ73523.1, ODQ70549.1, ODQ74985.1, ODQ71639.1, ODQ75009.1, ODQ76269.1, ODQ74236.1, ODQ69509.1, ODQ69513.1, ODQ75171.1, ODQ68735.1, ODQ71803.1, ODQ73908.1, ODQ69158.1, ODQ69323.1, ODQ74911.1